# De Novo Triacylglycerol Biosynthesis TG(a-25:0/i-18:0/i-18:0) (SMP0110923, PW111966)

Organism: Bos taurus
Category: Metabolic

## Reactions and transport
1. NADH + Dihydroxyacetone phosphate + Hydrogen Ion => NAD + Glycerol 3-phosphate; catalysed by Glycerol-3-phosphate dehydrogenase [NAD(+)], cytoplasmic (GPD1)
2. Anteisopentacosanoyl-CoA + Glycerol 3-phosphate => Coenzyme A + LPA(a-25:0/0:0); catalysed by Dihydroxyacetone phosphate acyltransferase (GNPAT)
3. Transport: LPA(a-25:0/0:0) [Mitochondrial Outer Membrane] => LPA(a-25:0/0:0) [Endoplasmic Reticulum Membrane]
4. LPA(a-25:0/0:0) + Isooctadecanoyl-CoA => Coenzyme A + PA(a-25:0/i-18:0); catalysed by 1-acyl-sn-glycerol-3-phosphate acyltransferase alpha (AGPAT1)
5. PA(a-25:0/i-18:0) + Water => DG(a-25:0/i-18:0/0:0) + Phosphate; catalysed by Lipin 1 (LPIN1)
6. Isooctadecanoyl-CoA + DG(a-25:0/i-18:0/0:0) => Coenzyme A + TG(a-25:0/i-18:0/i-18:0); catalysed by Diacylglycerol O-acyltransferase 1 (DGAT1)

## Linked pathways
Glycolysis via Dihydroxyacetone phosphate

## Proteins
Glycerol-3-phosphate dehydrogenase [NAD(+)], cytoplasmic (GPD1, Q5EA88); Dihydroxyacetone phosphate acyltransferase (GNPAT, A4IF87); Lipin 1 (LPIN1, E1BPE8); Diacylglycerol O-acyltransferase 1 (DGAT1, Q8MK44); 1-acyl-sn-glycerol-3-phosphate acyltransferase alpha (AGPAT1, Q95JH2)

## Metabolites
Anteisopentacosanoyl-CoA; Coenzyme A; DG(a-25:0/i-18:0/0:0); Dihydroxyacetone phosphate; Glycerol 3-phosphate; Hydrogen Ion; Isooctadecanoyl-CoA; LPA(a-25:0/0:0); NAD; NADH; PA(a-25:0/i-18:0); Phosphate; TG(a-25:0/i-18:0/i-18:0); Water

## Description
A triglyceride (TG, triacylglycerol, TAG, or triacylglyceride) is an ester derived from glycerol and three fatty acids. Triglycerides are the main constituents of body fat in humans and other animals, as well as vegetable fat. They are also present in the blood to enable the bidirectional transference of adipose fat and blood glucose from the liver, and are a major component of human skin oils (Wikipedia). De novo biosynthesis of triglycerides is also known as the phosphatidic acid pathway, and it is mainly associated with the liver and adipose tissue. All membrane-localized enzymes are coloured dark green in the image. First, dihydroxyacetone phosphate (or glycerone phosphate) from glycolysis is used by the cytosolic enzyme glycerol-3-phosphate dehydrogenase [NAD(+)] to synthesize sn-glycerol 3-phosphate. Second, the mitochondrial outer membrane enzyme glycerol-3-phosphate acyltransferase esterifies an acyl-group to the sn-1 position of sn-glycerol 3-phosphate to form 1-acyl-sn-glycerol 3-phosphate (lysophosphatidic acid or LPA). The next three steps are localized to the endoplasmic reticulum membrane. The enzyme 1-acyl-sn-glycerol-3-phosphate acyltransferase converts LPA into phosphatidic acid (1,2-diacyl-sn-glycerol 3-phosphate) by esterifying an acyl-group to the sn-2 position of the glycerol backbone. Next, magnesium-dependent phosphatidate phosphatase catalyzes the conversion of phosphatidic acid into diacylglycerol. Last, the enzyme diacylglycerol O-acyltransferase synthesizes triacylglycerol from diacylglycerol and a fatty acyl-CoA.